One subsystem of iECNA114_1301 (pascalaldo/bigg_models_data), a genome-scale metabolic model of an organism or community that the file does not name: 17 reactions and 17 genes.
The model file names no subsystems; reactions are grouped by the subsystem or pathway that their identifiers have in BiGG, VMH, KEGG or MetaCyc, so a group may be only a fragment of its pathway.

reaction | equation | compartment | EC | gene rule | PMID
aspartate kinase | L-Aspartate + ATP ⇌ 4-Phospho-L-aspartate + ADP | cytosol | 2.7.2.4 | ECNA114_4646 or ECNA114_4079 or ECNA114_4180 | -
aspartate-semialdehyde dehydrogenase | L-Aspartate 4-semialdehyde + Nicotinamide adenine dinucleotide phosphate + Phosphate ⇌ 4-Phospho-L-aspartate + H+ + Nicotinamide adenine dinucleotide phosphate - reduced | cytosol | 1.2.1.11 | ECNA114_3543 | -
L-allo-threonine dehydrogenase | L-Allo-threonine + Nicotinamide adenine dinucleotide phosphate ⇌ L-2-Amino-3-oxobutanoate + H+ + Nicotinamide adenine dinucleotide phosphate - reduced | cytosol | 1.1.1.381 | ECNA114_1620 | -
L-2-amino-3-oxobutanoate decarboxylation (spontaneous) | L-2-Amino-3-oxobutanoate + H+ → Aminoacetone + CO2 | cytosol | 1.1.1.381 | none (spontaneous) | -
aminopropanol dehydrogenase reversible | Aminoacetone + H+ + Nicotinamide adenine dinucleotide - reduced ⇌ 1-Aminopropan-2-ol + Nicotinamide adenine dinucleotide | cytosol | 1.1.1.75, 2.3.1.37 | ECNA114_4086 | -
homoserine dehydrogenase (NADPH) | L-Homoserine + Nicotinamide adenine dinucleotide phosphate ⇌ L-Aspartate 4-semialdehyde + H+ + Nicotinamide adenine dinucleotide phosphate - reduced | cytosol | 1.1.1.3 | ECNA114_4079 or ECNA114_4646 | -
dihydrodipicolinate synthase | L-Aspartate 4-semialdehyde + Pyruvate → 2,3-Dihydrodipicolinate + 2 H2O + H+ | cytosol | - | ECNA114_2563 | -
dihydrodipicolinate reductase (NADPH) | 2,3-Dihydrodipicolinate + H+ + Nicotinamide adenine dinucleotide phosphate - reduced → Nicotinamide adenine dinucleotide phosphate + 2,3,4,5-Tetrahydrodipicolinate | cytosol | 1.3.1.26 | ECNA114_0016 | -
tetrahydrodipicolinate succinylase | H2O + Succinyl-CoA + 2,3,4,5-Tetrahydrodipicolinate → Coenzyme A + N-Succinyl-2-L-amino-6-oxoheptanedioate | cytosol | 2.3.1.117 | ECNA114_0155 | -
succinyldiaminopimelate transaminase | 2-Oxoglutarate + N-Succinyl-LL-2,6-diaminoheptanedioate ⇌ L-Glutamate + N-Succinyl-2-L-amino-6-oxoheptanedioate | cytosol | 2.6.1.17 | ECNA114_3462 | -
homoserine kinase | ATP + L-Homoserine → ADP + H+ + O-Phospho-L-homoserine | cytosol | 2.7.1.39 | ECNA114_4647 | -
threonine synthase | H2O + O-Phospho-L-homoserine → Phosphate + L-Threonine | cytosol | 4.2.3.1 | ECNA114_4648 | -
phospho-L-threonine phosphatase (periplasmic) | H2O + L-Threonine O-3-phosphate → Phosphate + L-Threonine | periplasm | 3.1.3 | ECNA114_4227 | -
succinyl-diaminopimelate desuccinylase | H2O + N-Succinyl-LL-2,6-diaminoheptanedioate → LL-2,6-Diaminoheptanedioate + Succinate | cytosol | 3.5.1.18 | ECNA114_2556 | -
diaminopimelate epimerase | LL-2,6-Diaminoheptanedioate ⇌ meso-2,6-Diaminoheptanedioate | cytosol | 5.1.1.7 | ECNA114_3946 | -
diaminopimelate decarboxylase | meso-2,6-Diaminoheptanedioate + H+ → CO2 + L-Lysine | cytosol | 4.1.1.20 | ECNA114_2898 | -
lysine decarboxylase | H+ + L-Lysine → 1,5-Diaminopentane + CO2 | cytosol | 4.1.1.18 | ECNA114_0176 | -

Genes: ECNA114_4086, ECNA114_3543, ECNA114_4646, ECNA114_4079, ECNA114_4180, ECNA114_1620, ECNA114_2898, ECNA114_3946, ECNA114_0016, ECNA114_2563, ECNA114_4647, ECNA114_0176, ECNA114_4227, ECNA114_2556, ECNA114_3462, ECNA114_0155, ECNA114_4648

Subsystem: Threonine and Lysine Metabolism